choline degradation II in Isoalcanivorax pacificus
Subsystem of Alcanivorax-pacificus (paromita98/RECONSTRUCTION-OF-GENOME-SCALE-METABOLIC-MODEL), a genome-scale metabolic model of Isoalcanivorax pacificus. It holds 4 reactions and 2 genes.

- O2 + 2 Choline => 2 H2O + 2 Betaine aldehyde in the cytosol. Choline:oxygen 1-oxidoreductase (EC 1.1.3.17), encoded by NZ_CP004387_1_2574997_2573390 or NZ_CP004387_1_913642_912062.
- H2O + O2 + Betaine aldehyde => H+ + H2O2 + BET in the cytosol. betaine aldehyde:oxygen oxidoreductase (EC 1.1.3.17), encoded by NZ_CP004387_1_2574997_2573390 or NZ_CP004387_1_913642_912062. KEGG R08211; MetaNetX MNXR111779.
- O2 + Choline => H2O2 + Betaine aldehyde in the cytosol. Choline:oxygen 1-oxidoreductase (EC 1.1.3.17), encoded by NZ_CP004387_1_2574997_2573390 or NZ_CP004387_1_913642_912062. KEGG R01022; MetaNetX MNXR106793.
- H2O + 2 O2 + Choline => H+ + 2 H2O2 + BET in the cytosol. choline oxidase (EC 1.1.3.17), encoded by NZ_CP004387_1_2574997_2573390 or NZ_CP004387_1_913642_912062. KEGG R08212; MetaNetX MNXR111780.

Genes: NZ_CP004387_1_2574997_2573390, NZ_CP004387_1_913642_912062